pyruvate fermentation to ethanol II in an organism or community that the file does not name
Subsystem of B_wexlerae (DriesClose/Validation-PaRMMoSaHN), a genome-scale metabolic model of an organism or community that the file does not name. It holds 18 reactions and 9 genes.

reaction | equation | compartment | EC | gene rule | PMID
rxn00011_c0: pyruvate:thiamin diphosphate acetaldehydetransferase (decarboxylating) | H+ + Pyruvate + TPP => CO2 + 2-Hydroxyethyl-ThPP | cytosol | 2.2.1.6, 4.1.3.18 | KMAKEL_08775 or KMAKEL_13665 or KMAKEL_18095 | -
rxn00543_c0: Ethanol:NAD+ oxidoreductase | NAD + Ethanol <=> H+ + NADH + Acetaldehyde | cytosol | 1.1.1.1 | KMAKEL_11665 | -
rxn00763_c0: Glycerol:NAD+ oxidoreductase | NAD + Glycerol <=> H+ + NADH + D-Glyceraldehyde | cytosol | 1.1.1.1 | KMAKEL_11665 or KMAKEL_16290 | -
rxn01530_c0: Retinol:NAD+ oxidoreductase | NAD + Retinol <=> H+ + NADH + Retinal | cytosol | 1.1.1.1 | KMAKEL_11665 | -
rxn01710_c0: Propane-1,3-diol:NAD+ 1-oxidoreductase | H+ + NADH + Propanal <=> NAD + Optal | cytosol | 1.1.1.1 | KMAKEL_02405 or KMAKEL_07150 or KMAKEL_11665 or KMAKEL_13690 or KMAKEL_18440 | -
rxn01902_c0: Phenylethylalcohol:NAD+ oxidoreductase | NAD + 2-phenylethanol <=> H+ + NADH + alpha-Tolualdehyde | cytosol | 1.1.1.1 | KMAKEL_11665 | -
rxn02996_c0: 4-Hydroxyphenylethanol:NAD+ oxidoreductase | NAD + Tyrosol <=> H+ + NADH + 4-Hydroxyphenylacetaldehyde | cytosol | 1.1.1.1 | KMAKEL_11665 | -
rxn03282_c0: rxn03282 | NAD + 5beta-Cholestane-3alpha,7alpha,26-triol <=> H+ + NADH + 3alpha,7alpha-Dihydroxy-5beta-cholestan-26-al | cytosol | 1.1.1.1 | KMAKEL_11665 | -
rxn03333_c0: 3,4-Dihydroxyphenylethyleneglycol:NAD+ oxidoreductase | NAD + 3,4-Dihydroxyphenylethyleneglycol <=> H+ + NADH + 3,4-Dihydroxymandelaldehyde | cytosol | 1.1.1.1 | KMAKEL_11665 | -
rxn03955_c0: 3-Methylbutanol:NAD(P) oxidoreductase | NAD + Isoamyl alcohol <=> H+ + NADH + 3-Methylbutanal | cytosol | 1.1.1.1 | KMAKEL_11665 | -
rxn04726_c0: 1-hydroxymethylnaphthalene:NAD+ oxidoreductase | NAD + 1-Naphthalenemethanol <=> H+ + NADH + 1-Naphthaldehyde | cytosol | 1.1.1.1 | KMAKEL_11665 | -
rxn04736_c0: (2-naphthyl)methanol:NAD+ oxidoreductase | NAD + (2-Naphthyl)methanol <=> H+ + NADH + 2-Naphthaldehyde | cytosol | 1.1.1.1 | KMAKEL_11665 | -
rxn04908_c0: Trichloroethanol:NAD+ oxidoreductase | H+ + NADH + Chloral hydrate => H2O + NAD + Trichloroethanol | cytosol | 1.1.1.1 | KMAKEL_11665 | -
rxn11809_c0: alcophosphamide:NAD+ oxidoreductase | H+ + NADH + Aldophosphamide <=> NAD + Alcophosphamide | cytosol | 1.1.1.1 | KMAKEL_11665 | -
rxn11834_c0: 2-phenyl-1,3-propanediol monocarbamate:NAD+ oxidoreductase | NAD + 2-Phenyl-1,3-propanediol monocarbamate <=> H+ + NADH + 3-Carbamoyl-2-phenylpropionaldehyde | cytosol | 1.1.1.1 | KMAKEL_11665 | -
rxn11838_c0: 4-hydroxy-5-phenyltetrahydro-1,3-oxazin-2-one:NAD+ oxidoreductase | NAD + 4-Hydroxy-5-phenyltetrahydro-1,3-oxazin-2-one <=> H+ + NADH + 5-Phenyl-1,3-oxazinane-2,4-dione | cytosol | 1.1.1.1 | KMAKEL_11665 | -
rxn14054_c0: trans-3-Chloro-2-propene-1-ol:NAD+ oxidoreductase | NAD + trans-3-Chloro-2-propene-1-ol <=> H+ + NADH + 3-Chloroallyl aldehyde | cytosol | 1.1.1.1 | KMAKEL_11665 | -
rxn14089_c0: cis-3-Chloro-2-propene-1-ol:NAD+ oxidoreductase | NAD + cis-3-Chloro-2-propene-1-ol <=> H+ + NADH + cis-3-Chloroallyl aldehyde | cytosol | 1.1.1.1 | KMAKEL_11665 | -

Genes: KMAKEL_08775, KMAKEL_13665, KMAKEL_18095, KMAKEL_11665, KMAKEL_16290, KMAKEL_02405, KMAKEL_07150, KMAKEL_13690, KMAKEL_18440